One subsystem of blankName (saracardoso/Metabolic_Models), a genome-scale metabolic model of Homo sapiens: 4034 reactions and 586 genes (part 12 of 22).

1831. MAR08678
   cortisol [cytosol] ⇌ cortisol [extracellular]
   MetaNetX MNXR96917

1832. MAR08679
   corticosterone [cytosol] ⇌ corticosterone [extracellular]
   MetaNetX MNXR96918

1833. MAR08686
   3-mercaptolactate-cysteine-disulfide [cytosol] → 3-mercaptolactate-cysteine-disulfide [extracellular]
   MetaNetX MNXR101467 Closed in the default model.

1834. MAR08696
   beta-carotene [cytosol] ⇌ beta-carotene [extracellular]
   MetaNetX MNXR96452

1835. MAR08723
   dopamine-3-O-sulfate [cytosol] → dopamine-3-O-sulfate [extracellular]

1836. MAR08732
   3 Na+ [extracellular] + selenate [extracellular] → 3 Na+ [cytosol] + selenate [cytosol]
   Genes: SLC13A1
   MetaNetX MNXR104326 Closed in the default model.

1837. MAR08760
   D-tagatose [extracellular] → D-tagatose [cytosol]

1838. MAR08797
   phenylacetylglutamine [cytosol] ⇌ phenylacetylglutamine [extracellular]
   MetaNetX MNXR102621

1839. MAR08846
   dehydroascorbic acid [cytosol] → dehydroascorbic acid [extracellular]
   Genes: SLC2A3 or SLC2A1 or SLC2A4
   MetaNetX MNXR97377 Closed in the default model.

1840. MAR08849
   3,5,3-triiodothyronine-4-sulfate [cytosol] → 3,5,3-triiodothyronine-4-sulfate [extracellular]
   MetaNetX MNXR104936 Closed in the default model.

1841. MAR08850
   ATP [cytosol] + H2O [cytosol] + testosterone glucuronide [cytosol] → ADP [cytosol] + H+ [cytosol] + Pi [cytosol] + testosterone glucuronide [extracellular]
   Genes: ABCC1
   MetaNetX MNXR104955 Closed in the default model.

1842. MAR08852
   testosterone [cytosol] ⇌ testosterone [extracellular]
   MetaNetX MNXR104959

1843. MAR08853
   3 Na+ [extracellular] + thiosulfate [extracellular] → 3 Na+ [cytosol] + thiosulfate [cytosol]
   Genes: SLC13A1
   MetaNetX MNXR104967 Closed in the default model.

1844. MAR08854
   thromboxane A2 [cytosol] ⇌ thromboxane A2 [extracellular]
   MetaNetX MNXR104980

1845. MAR08861
   H2O [cytosol] + urea [cytosol] → H2O [extracellular] + urea [extracellular]
   Genes: SLC14A2 or SLC14A1
   MetaNetX MNXR105156 Closed in the default model.

1846. MAR08863
   12-hydroxydodecanoic acid [cytosol] → 12-hydroxydodecanoic acid [extracellular]
   MetaNetX MNXR105219 Closed in the default model.

1847. MAR08864
   14-hydroxytetradecanoic acid [cytosol] → 14-hydroxytetradecanoic acid [extracellular]
   MetaNetX MNXR105222 Closed in the default model.

1848. MAR08865
   16-hydroxyhexadecanoic acid [cytosol] → 16-hydroxyhexadecanoic acid [extracellular]
   MetaNetX MNXR105220 Closed in the default model.

1849. MAR08866
   19-hydroxytestosterone [cytosol] → 19-hydroxytestosterone [extracellular]
   MetaNetX MNXR105221 Closed in the default model.

1850. MAR08869
   aflatoxin B1-exo-8,9-epoxide [cytosol] ⇌ aflatoxin B1-exo-8,9-epoxide [extracellular]
   MetaNetX MNXR97869

1851. MAR08870
   estradiol-17beta [cytosol] ⇌ estradiol-17beta [extracellular]
   MetaNetX MNXR97956

1852. MAR08873
   IV3NeuAc,III3Fuc-nLc4Cer [cytosol] → IV3NeuAc,III3Fuc-nLc4Cer [extracellular]
   MetaNetX MNXR99684 Closed in the default model.

1853. MAR08878
   globoside [cytosol] ⇌ globoside [extracellular]
   MetaNetX MNXR100060

1854. MAR08881
   GD1beta [cytosol] → GD1beta [extracellular]
   MetaNetX MNXR100081 Closed in the default model.

1855. MAR08883
   GD1c [cytosol] ⇌ GD1c [extracellular]
   MetaNetX MNXR100084

1856. MAR08889
   betaine [extracellular] + 2 Na+ [extracellular] → betaine [cytosol] + 2 Na+ [cytosol]
   Genes: SLC6A12 Closed in the default model.

1857. MAR08892, EC 3.6.3.10
   ATP [cytosol] + H2O [cytosol] + K+ [extracellular] → ADP [cytosol] + H+ [cytosol] + K+ [cytosol] + Pi [cytosol]
   Genes: (ATP4A and ATP4B) or (ATP12A and ATP4B)
   MetaNetX MNXR100657 Closed in the default model.

1858. MAR08893
   glycerate [cytosol] → glycerate [extracellular]

1859. MAR08896
   GP1calpha [cytosol] ⇌ GP1calpha [extracellular]
   MetaNetX MNXR100394

1860. MAR08898
   GP1c [cytosol] → GP1c [extracellular]
   MetaNetX MNXR100396 Closed in the default model.

1861. MAR08899
   GQ1balpha [cytosol] ⇌ GQ1balpha [extracellular]
   MetaNetX MNXR100424

1862. MAR08901
   GQ1b [cytosol] ⇌ GQ1b [extracellular]
   MetaNetX MNXR100426

1863. MAR08903
   GT1a [cytosol] ⇌ GT1a [extracellular]
   MetaNetX MNXR100439

1864. MAR08905
   4-hydroxy-17beta-estradiol [cytosol] ⇌ 4-hydroxy-17beta-estradiol [extracellular]
   MetaNetX MNXR100610

1865. MAR08907
   4-hydroxyphenylacetate [cytosol] ⇌ 4-hydroxyphenylacetate [extracellular]
   Rhea 33178, 33175; MetaNetX MNXR95054

1866. MAR08913
   lactose [Golgi apparatus] → lactose [cytosol]
   MetaNetX MNXR101027 Closed in the default model.

1867. MAR08763
   lactose [cytosol] → lactose [lysosome]
   MetaNetX MNXR101027 Closed in the default model.

1868. MAR08925
   Na+ [extracellular] + NH3 [cytosol] → Na+ [cytosol] + NH3 [extracellular]
   Genes: SLC9A3 or SLC9A1 or SLC9A2
   MetaNetX MNXR101916 Closed in the default model.

1869. MAR08927
   (1R,2S)-naphthalene 1,2-oxide [cytosol] ⇌ (1R,2S)-naphthalene 1,2-oxide [extracellular]
   MetaNetX MNXR102194

1870. MAR08931
   progesterone [cytosol] ⇌ progesterone [extracellular]
   MetaNetX MNXR103168

1871. MAR09173
   XTP [cytosol] ⇌ XTP [extracellular]

1872. MAR09175
   itaconate [cytosol] → itaconate [extracellular] Closed in the default model.

1873. MAR09176
   estriol [cytosol] ⇌ estriol [extracellular]

1874. MAR09182
   D-arginine [cytosol] ⇌ D-arginine [extracellular]

1875. MAR09183
   ADP-glucose [cytosol] → ADP-glucose [extracellular] Closed in the default model.

1876. MAR09184
   ADP-mannose [cytosol] → ADP-mannose [extracellular] Closed in the default model.

1877. MAR09185
   D-ribulose [cytosol] → D-ribulose [extracellular] Closed in the default model.

1878. MAR09187
   glucose-1,6-bisphosphate [cytosol] ⇌ glucose-1,6-bisphosphate [extracellular]

1879. MAR09188
   hyodeoxycholate [cytosol] → hyodeoxycholate [extracellular] Closed in the default model.

1880. MAR09189
   glycodeoxycholate [cytosol] → glycodeoxycholate [extracellular] Closed in the default model.

1881. MAR09192
   adrenaline [cytosol] → adrenaline [extracellular]
   Genes: SLC22A2 or SLC29A4 or SLC22A1 Closed in the default model.

1882. MAR09193
   agmatine [cytosol] → agmatine [extracellular]
   Genes: SLC22A2 Closed in the default model.

1883. MAR09608
   lipoic acid [extracellular] + 2 Na+ [extracellular] → lipoic acid [cytosol] + 2 Na+ [cytosol]
   Genes: SLC5A6

1884. MAR09610
   Na+ [extracellular] + succinate [extracellular] → Na+ [cytosol] + succinate [cytosol]
   Genes: SLC13A2

1885. MAR09636
   L-iduronic acid [cytosol] → L-iduronic acid [extracellular]

1886. MAR09638
   4-aminobutanal [cytosol] → 4-aminobutanal [extracellular] Closed in the default model.

1887. MAR09639
   alloxan [cytosol] → alloxan [extracellular] Closed in the default model.

1888. MAR09641
   sphingosine [cytosol] ⇌ sphingosine [extracellular]

1889. MAR09642
   ADP-ribose-2-phosphate [cytosol] → ADP-ribose-2-phosphate [extracellular] Closed in the default model.

1890. MAR09643
   G00040 [cytosol] → G00040 [extracellular] Closed in the default model.

1891. MAR09644
   G00079 [cytosol] → G00079 [extracellular] Closed in the default model.

1892. MAR09645
   G00082 [cytosol] → G00082 [extracellular] Closed in the default model.

1893. MAR09647
   V3(NeuAc)2-Gb5Cer [cytosol] ⇌ V3(NeuAc)2-Gb5Cer [extracellular]

1894. MAR09651
   G00086 [cytosol] → G00086 [extracellular] Closed in the default model.

1895. MAR09652
   homovanillate [cytosol] → homovanillate [extracellular]

1896. MAR09656
   4-hydroxyretinoic acid [cytosol] → 4-hydroxyretinoic acid [extracellular] Closed in the default model.

1897. MAR09657
   3-deoxy-D-glycero-D-galacto-2-nonulosonic acid [cytosol] ⇌ 3-deoxy-D-glycero-D-galacto-2-nonulosonic acid [extracellular]

1898. MAR09659
   eumelanin [cytosol] → eumelanin [extracellular] Closed in the default model.

1899. MAR09720
   dolichol [cytosol] → dolichol [extracellular] Closed in the default model.

1900. MAR09728
   glycogen [cytosol] ⇌ glycogen [extracellular]

1901. MAR04312
   D-glucitol [cytosol] ⇌ D-glucitol [extracellular]
   Genes: ARCN1 or COPE or COPA or COPB1 or COPG2 or COPG1 or COPB2

1902. MAR08430
   creatine-phosphate [mitochondria] → creatine-phosphate [cytosol]
   MetaNetX MNXR102417 Closed in the default model.

1903. Transport of Creatine Phosphate, Extracellular (Assumed Diffusion)
   creatine-phosphate [cytosol] ⇌ creatine-phosphate [extracellular]

1904. MAR08070
   (S)-3-sulfolactate [mitochondria] → (S)-3-sulfolactate [cytosol]

1905. MAR08071
   (S)-3-sulfolactate [cytosol] → (S)-3-sulfolactate [extracellular]
   MetaNetX MNXR104441

1906. MAR09015
   SAM [cytosol] → SAM [mitochondria]
   Genes: SLC25A26
   Evidence: PMID 14674884 Closed in the default model.

1907. MAR09019
   CDP [cytosol] → CDP [mitochondria] Closed in the default model.

1908. MAR00166
   pentanoyl-CoA [cytosol] ⇌ pentanoyl-CoA [mitochondria]

1909. MAR00172
   heptanoyl-CoA [cytosol] → heptanoyl-CoA [mitochondria] Closed in the default model.

1910. MAR00175
   octanoyl-CoA [cytosol] → octanoyl-CoA [mitochondria] Closed in the default model.

1911. MAR00178
   nonanoyl-CoA [cytosol] → nonanoyl-CoA [mitochondria] Closed in the default model.

1912. MAR00182
   decanoyl-CoA [cytosol] ⇌ decanoyl-CoA [mitochondria]

1913. MAR00185
   undecanoyl-CoA [cytosol] → undecanoyl-CoA [mitochondria] Closed in the default model.

1914. MAR00578
   acyl-CoA pool [cytosol] → acyl-CoA pool [mitochondria]
   Evidence: PMID 1550861

1915. MAR00587
   CL pool [cytosol] ⇌ CL pool [mitochondria]

1916. MAR00962
   5(S)-HPETE [cytosol] ⇌ 5(S)-HPETE [mitochondria]

1917. MAR01145
   5-oxo-6-trans-LTB4 [cytosol] ⇌ 5-oxo-6-trans-LTB4 [mitochondria]

1918. MAR01173
   3-oxo-10(R)-hydroxy-octadeca-(6E,8E,12Z)-trienoate [cytosol] ⇌ 3-oxo-10(R)-hydroxy-octadeca-(6E,8E,12Z)-trienoate [mitochondria]

1919. MAR01187
   5-oxo-(6E)-12-epi-LTB4 [cytosol] ⇌ 5-oxo-(6E)-12-epi-LTB4 [mitochondria]

1920. MAR01215
   3-oxo-10(S)-hydroxy-octadeca-(6E,8E,12Z)-trienoate [cytosol] ⇌ 3-oxo-10(S)-hydroxy-octadeca-(6E,8E,12Z)-trienoate [mitochondria]

1921. MAR01243
   20-COOH-10,11-dihydro-LTB4 [cytosol] ⇌ 20-COOH-10,11-dihydro-LTB4 [mitochondria]

1922. MAR01267
   10,11-dihydro-LTB4-CoA [cytosol] → 10,11-dihydro-LTB4-CoA [mitochondria] Closed in the default model.

1923. MAR01284
   10,11-dihydro-12-epi-LTB4 [cytosol] ⇌ 10,11-dihydro-12-epi-LTB4 [mitochondria]

1924. MAR01572
   HMG-CoA [cytosol] ⇌ HMG-CoA [mitochondria]
   MetaNetX MNXR100661

1925. MAR01602
   5beta-cholestan-3alpha,7alpha,12alpha-triol [cytosol] ⇌ 5beta-cholestan-3alpha,7alpha,12alpha-triol [mitochondria]
   Evidence: PMID 12543708
   MetaNetX MNXR105242, MNXR125293

1926. MAR01925
   cholesterol-STAR [cytosol] → cholesterol-STAR [mitochondria] Closed in the default model.

1927. MAR01930
   isocaproic-aldehyde [mitochondria] → isocaproic-aldehyde [cytosol]
   MetaNetX MNXR125315

1928. MAR08100
   isocaproic-aldehyde [cytosol] ⇌ isocaproic-aldehyde [extracellular]
   MetaNetX MNXR95036

1929. MAR01936
   pregnenolone [cytosol] ⇌ pregnenolone [mitochondria]
   MetaNetX MNXR103167

1930. MAR01994
   11-deoxycortisol [cytosol] → 11-deoxycortisol [mitochondria]
   Evidence: PMID 15583024
   MetaNetX MNXR125313 Closed in the default model.

1931. MAR01997
   cortisol [cytosol] ⇌ cortisol [mitochondria]
   MetaNetX MNXR125314

1932. MAR02008
   11-deoxycorticosterone [cytosol] → 11-deoxycorticosterone [mitochondria]
   Evidence: PMID 15583024
   MetaNetX MNXR125312

1933. MAR02012
   aldosterone [mitochondria] → aldosterone [cytosol]

1934. MAR02013
   aldosterone [cytosol] ⇌ aldosterone [extracellular]

1935. MAR02065
   estrone-2,3-quinone [cytosol] ⇌ estrone-2,3-quinone [mitochondria]

1936. MAR02080
   estrone-3,4-quinone [cytosol] ⇌ estrone-3,4-quinone [mitochondria]

1937. MAR02094
   17beta-estradiol-3,4-quinone [cytosol] + H+ [inner mitochondria] → 17beta-estradiol-3,4-quinone [mitochondria] + H+ [mitochondria]

1938. MAR02105
   17beta-estradiol-2,3-quinone [cytosol] ⇌ 17beta-estradiol-2,3-quinone [mitochondria]

1939. MAR03762
   2-methyl-3-oxopropanoate [cytosol] → 2-methyl-3-oxopropanoate [mitochondria] Closed in the default model.

1940. MAR03789
   methylmalonate [cytosol] ⇌ methylmalonate [mitochondria]

1941. MAR03818
   L-glutamate 5-semialdehyde [cytosol] → L-glutamate 5-semialdehyde [mitochondria] Closed in the default model.

1942. MAR03946
   H2O2 [cytosol] → H2O2 [mitochondria]
   MetaNetX MNXR98640 Closed in the default model.

1943. MAR03954
   aminoacetone [mitochondria] → aminoacetone [cytosol]
   MetaNetX MNXR95150

1944. Assumed Passive Diffusion into Extracellular Space
   aminoacetone [extracellular] ⇌ aminoacetone [cytosol]

1945. MAR04205
   thiamin-PP [cytosol] + H+ [inner mitochondria] → H+ [mitochondria] + thiamin-PP [mitochondria] Closed in the default model.

1946. MAR04266
   nicotinamide D-ribonucleotide [cytosol] → nicotinamide D-ribonucleotide [mitochondria] Closed in the default model.

1947. MAR04684
   phenylacetaldehyde [cytosol] + H+ [inner mitochondria] → H+ [mitochondria] + phenylacetaldehyde [mitochondria] Closed in the default model.

1948. MAR04720
   pantetheine [cytosol] ⇌ pantetheine [mitochondria]
   MetaNetX MNXR105410

1949. MAR04729
   N-pantothenoylcysteine [cytosol] → N-pantothenoylcysteine [mitochondria]
   MetaNetX MNXR105422 Closed in the default model.

1950. MAR04738
   2-aminoadipate 6-semialdehyde [cytosol] + L-2-aminoadipate [mitochondria] → 2-aminoadipate 6-semialdehyde [mitochondria] + L-2-aminoadipate [cytosol]
   MetaNetX MNXR106331 Closed in the default model.

1951. MAR04754
   protoporphyrinogen IX [cytosol] → protoporphyrinogen IX [mitochondria]
   Genes: ABCB6
   MetaNetX MNXR103127 Closed in the default model.

1952. MAR04756
   protoporphyrin [cytosol] ⇌ protoporphyrin [mitochondria]
   Genes: ABCB6

1953. MAR04760
   heme [cytosol] ⇌ heme [mitochondria]
   Genes: ABCB6
   Evidence: PMID 17785948
   MetaNetX MNXR102625

1954. MAR04843
   GDP [cytosol] + GTP [mitochondria] → GDP [mitochondria] + GTP [cytosol]
   Genes: ALDH3A1 or ALDH3B2 or ALDH1A3
   Evidence: PMID 11078702
   MetaNetX MNXR105390 Closed in the default model.

1955. MAR04850
   dUMP [mitochondria] → dUMP [cytosol]
   Evidence: PMID 12657464, 14519855, 16194150
   MetaNetX MNXR97813 Closed in the default model.

1956. MAR07859
   dUMP [cytosol] ⇌ dUMP [nucleus]
   MetaNetX MNXR97813

1957. MAR04870
   malonate [cytosol] + Pi [mitochondria] → malonate [mitochondria] + Pi [cytosol]
   Genes: SLC25A10
   Evidence: PMID 14598172, 10585886, 4424886, 4441366, 5099217, 8329439
   MetaNetX MNXR105397 Closed in the default model.

1958. MAR04871
   malonate [cytosol] + sulfate [mitochondria] → malonate [mitochondria] + sulfate [cytosol]
   Genes: SLC25A10
   Evidence: PMID 14598172, 10585886, 4424886, 4441366, 5099217, 8329439
   MetaNetX MNXR105398 Closed in the default model.

1959. MAR04872
   malonate [cytosol] + sulfite [mitochondria] → malonate [mitochondria] + sulfite [cytosol]
   Genes: SLC25A10
   Evidence: PMID 14598172, 10585886, 4424886, 4441366, 5099217, 8329439
   MetaNetX MNXR105399 Closed in the default model.

1960. MAR04874
   NH3 [cytosol] → NH3 [mitochondria]
   Evidence: PMID 3888072
   MetaNetX MNXR101950 Closed in the default model.

1961. MAR04888
   H2O [cytosol] → H2O [mitochondria]
   Genes: AQP8
   Evidence: PMID 3888072, 4684694
   Rhea 29670, 29667; MetaNetX MNXR98641 Closed in the default model.

1962. MAR04898
   O2 [cytosol] ⇌ O2 [mitochondria]
   MetaNetX MNXR102090

1963. MAR04905
   ATP [cytosol] + Pi [mitochondria] → ATP [mitochondria] + Pi [cytosol]
   Evidence: PMID 8132483
   MetaNetX MNXR105401

1964. MAR04914
   CoA [cytosol] ⇌ CoA [mitochondria]
   Genes: SLC25A16 or SLC25A42
   Evidence: PMID 14598172, 19429682
   MetaNetX MNXR96815

1965. MAR04922
   CO2 [cytosol] ⇌ CO2 [mitochondria]
   Evidence: PMID 3888072, 911815
   MetaNetX MNXR96810

1966. MAR04951
   urea [cytosol] → urea [mitochondria]
   Genes: AQP9
   Evidence: PMID 10505683, 10747366, 11546670, 12571750, 12856182, 8514890, 9124577
   Rhea 32802, 32799; MetaNetX MNXR105156 Closed in the default model.

1967. MAR04979
   thymine [cytosol] → thymine [mitochondria]
   Evidence: PMID 12838422, 168203, 3728675, 8438778, 12006583, 14747464, 16595656, 17187757, 17279066, 6778226, 7479738, 7419607, 1260500
   MetaNetX MNXR104853

1968. MAR04998
   dGMP [mitochondria] → dGMP [cytosol]
   MetaNetX MNXR97322 Closed in the default model.

1969. MAR05014
   dihydrothymine [mitochondria] → dihydrothymine [cytosol]
   Evidence: PMID 1260500
   MetaNetX MNXR105411

1970. Transport of 5, 6-Dihydrothymine, Sodium Symport, EC 3.1.1.4
   dihydrothymine [cytosol] + Na+ [cytosol] ⇌ Na+ [extracellular] + dihydrothymine [extracellular]

1971. Transport of 5, 6-Dihydrothymine, Diffusion, EC 3.1.1.4
   dihydrothymine [cytosol] → dihydrothymine [extracellular] Closed in the default model.

1972. MAR05022
   NH4+ [cytosol] → NH4+ [mitochondria]
   Genes: RHAG or RHBG or RHCG
   Rhea 28750, 28747; MetaNetX MNXR101950 Closed in the default model.

1973. MAR05036
   guanosine [mitochondria] → guanosine [cytosol]
   Genes: SLC29A1
   Evidence: PMID 12838422, 12006583, 14747464, 16595656, 17187757, 17279066, 7479738
   MetaNetX MNXR100433

1974. MAR05037
   guanosine [cytosol] → guanosine [extracellular]
   Genes: SLC29A1 or SLC29A2
   Evidence: PMID 12838422, 12006583, 14747464, 16595656, 17187757, 17279066, 7479738
   MetaNetX MNXR100433 Closed in the default model.

1975. MAR05129
   guanosine [extracellular] + Na+ [extracellular] → guanosine [cytosol] + Na+ [cytosol]
   Genes: SLC28A2 or SLC28A3
   Evidence: PMID 12856181, 10772724
   MetaNetX MNXR100435

1976. MAR07729
   guanosine [cytosol] → guanosine [lysosome]
   Genes: SLC29A3
   MetaNetX MNXR100433 Closed in the default model.

1977. MAR06360
   guanosine [extracellular] + 2 Na+ [extracellular] → guanosine [cytosol] + 2 Na+ [cytosol]
   Genes: SLC28A3
   Evidence: PMID 12856181
   MetaNetX MNXR100436 Closed in the default model.

1978. Guanosine Transport in via Proton Symport Reversible
   guanosine [extracellular] + H+ [extracellular] → guanosine [cytosol] + H+ [cytosol]
   Genes: SLC28A3
   Rhea 29586, 29583; MetaNetX MNXR100434 Closed in the default model.

1979. MAR05043
   Pi [cytosol] + H+ [inner mitochondria] → H+ [mitochondria] + Pi [mitochondria]
   Genes: SLC25A3
   Evidence: PMID 14598172, 18406340, 2670944, 8132483
   MetaNetX MNXR102872

1980. MAR05222
   mitoApo-[ACP] [cytosol] → mitoApo-[ACP] [mitochondria] Closed in the default model.

1981. MAR05225
   STAR [mitochondria] → STAR [cytosol] Closed in the default model.

1982. MAR05224
   STAR [cytosol] → STAR [lysosome] Closed in the default model.

1983. MAR05304
   dTMP [cytosol] → dTMP [mitochondria]
   Evidence: PMID 17124168
   MetaNetX MNXR97806 Closed in the default model.

1984. MAR05361
   propanoyl-CoA [cytosol] → propanoyl-CoA [mitochondria]
   MetaNetX MNXR103102 Closed in the default model.

1985. MAR06328
   ADP [cytosol] + ATP [mitochondria] → ADP [mitochondria] + ATP [cytosol]
   Genes: SLC25A5 or SLC25A4 or SLC25A6
   Evidence: PMID 1459, 18406340, 8132483, 14598172
   Rhea 35002, 34999; KEGG R00124; MetaNetX MNXR96123 Closed in the default model.

1986. MAR06338
   ATP [mitochondria] + dATP [cytosol] → ATP [cytosol] + dATP [mitochondria]
   Genes: SLC25A19
   Evidence: PMID 14598172
   MetaNetX MNXR97645 Closed in the default model.

1987. MAR06339
   ATP [mitochondria] + dGTP [cytosol] → ATP [cytosol] + dGTP [mitochondria]
   Genes: SLC25A19
   Evidence: PMID 14598172
   MetaNetX MNXR97670 Closed in the default model.

1988. MAR06340
   ATP [mitochondria] + dUTP [cytosol] → ATP [cytosol] + dUTP [mitochondria]
   Genes: SLC25A19
   Evidence: PMID 14598172
   MetaNetX MNXR97656 Closed in the default model.

1989. MAR06341
   ADP [mitochondria] + dATP [cytosol] → ADP [cytosol] + dATP [mitochondria]
   Genes: SLC25A19
   Evidence: PMID 14598172
   MetaNetX MNXR97638 Closed in the default model.

1990. MAR06342
   ADP [mitochondria] + dGTP [cytosol] → ADP [cytosol] + dGTP [mitochondria]
   Genes: SLC25A19
   Evidence: PMID 14598172
   MetaNetX MNXR97671 Closed in the default model.

1991. MAR06343
   ADP [mitochondria] + dUTP [cytosol] → ADP [cytosol] + dUTP [mitochondria]
   Genes: SLC25A19
   Evidence: PMID 14598172
   MetaNetX MNXR97655 Closed in the default model.

1992. MAR06438
   3-carboxy-alpha-chromanol [cytosol] ⇌ 3-carboxy-alpha-chromanol [mitochondria]

1993. MAR06454
   gamma-carboxyethyl-hydroxychroman [mitochondria] → gamma-carboxyethyl-hydroxychroman [cytosol]

1994. MAR06469
   13-carboxy-gamma-tocopherol [cytosol] → 13-carboxy-gamma-tocopherol [mitochondria]

1995. MAR06513
   FAD [mitochondria] + FADH2 [cytosol] → FAD [cytosol] + FADH2 [mitochondria]
   MetaNetX MNXR105454 Closed in the default model.

1996. MAR06517
   hydrogen-cyanide [cytosol] → hydrogen-cyanide [mitochondria]
   MetaNetX MNXR96957 Closed in the default model.

1997. MAR06890
   4-hydroxybenzoate [cytosol] ⇌ 4-hydroxybenzoate [mitochondria]

1998. MAR06902
   all-trans-decaprenyl-diphosphate [cytosol] ⇌ all-trans-decaprenyl-diphosphate [mitochondria]

1999. MAR07638
   H+ [cytosol] → H+ [mitochondria]
   Genes: SLC25A14 or UCP1 or SLC25A27 or UCP3 or UCP2
   MetaNetX MNXR100765 Closed in the default model.

2000. MAR07708
   glyoxalate [cytosol] → glyoxalate [mitochondria]
   MetaNetX MNXR100306 Closed in the default model.

2001. MAR07757
   succinyl-CoA [cytosol] + H+ [inner mitochondria] → H+ [mitochondria] + succinyl-CoA [mitochondria]
   Genes: DBI

2002. MAR07769
   SAH [cytosol] + SAM [mitochondria] ⇌ SAH [mitochondria] + SAM [cytosol]
   Genes: SLC25A26
   Evidence: PMID 14674884
   MetaNetX MNXR95811

2003. MAR07833
   ATP [mitochondria] + dTTP [cytosol] → ATP [cytosol] + dTTP [mitochondria]
   Genes: SLC25A19
   MetaNetX MNXR97657 Closed in the default model.

2004. MAR07834
   ADP [mitochondria] + dTTP [cytosol] → ADP [cytosol] + dTTP [mitochondria]
   Genes: SLC25A19
   MetaNetX MNXR97658 Closed in the default model.

2005. MAR07845
   ADP [mitochondria] + dCTP [cytosol] → ADP [cytosol] + dCTP [mitochondria]
   Genes: SLC25A19
   MetaNetX MNXR97668 Closed in the default model.

2006. MAR07846
   ATP [mitochondria] + dCTP [cytosol] → ATP [cytosol] + dCTP [mitochondria]
   Genes: SLC25A19
   MetaNetX MNXR97669 Closed in the default model.

2007. MAR07914
   10-formyl-THF-glu(5) [mitochondria] → 10-formyl-THF-glu(5) [cytosol]
   MetaNetX MNXR94668 Closed in the default model.

2008. MAR07915
   10-formyl-THF-glu(5) [cytosol] → 10-formyl-THF-glu(5) [lysosome]
   MetaNetX MNXR94668 Closed in the default model.

2009. MAR07917
   10-formyl-THF-glu(6) [mitochondria] → 10-formyl-THF-glu(6) [cytosol]
   MetaNetX MNXR94669 Closed in the default model.

2010. MAR07918
   10-formyl-THF-glu(6) [cytosol] → 10-formyl-THF-glu(6) [lysosome]
   MetaNetX MNXR94669 Closed in the default model.

2011. MAR07923
   10-formyl-THF-glu(7) [mitochondria] → 10-formyl-THF-glu(7) [cytosol]
   MetaNetX MNXR94670

2012. MAR07924
   10-formyl-THF-glu(7) [cytosol] → 10-formyl-THF-glu(7) [lysosome]
   MetaNetX MNXR94670

2013. MAR07995
   vitamin D2 [cytosol] ⇌ vitamin D2 [mitochondria]
   MetaNetX MNXR105201

2014. MAR07998
   25-hydroxyvitamin D2 [cytosol] ⇌ 25-hydroxyvitamin D2 [mitochondria]

2015. MAR08000
   (24R)-24,25-dihydroxycalciol [mitochondria] → (24R)-24,25-dihydroxycalciol [cytosol] Closed in the default model.

2016. MAR08007
   (24R)-24,25-dihydroxycalciol [cytosol] → (24R)-24,25-dihydroxycalciol [extracellular] Closed in the default model.

2017. MAR08001
   24R,25-dihyoxyvitamin D2 [mitochondria] → 24R,25-dihyoxyvitamin D2 [cytosol] Closed in the default model.

2018. MAR08002
   24R,25-dihyoxyvitamin D2 [cytosol] → 24R,25-dihyoxyvitamin D2 [extracellular] Closed in the default model.

2019. MAR08009
   calcidiol [cytosol] ⇌ calcidiol [mitochondria]

2020. MAR08089
   L-3-amino-isobutanoate [mitochondria] → L-3-amino-isobutanoate [cytosol]
   Genes: ABAT

2021. MAR08090
   L-3-amino-isobutanoate [cytosol] → L-3-amino-isobutanoate [extracellular]
   MetaNetX MNXR94853 Closed in the default model.

2022. 3-Amino-Isobutyrate Transport, Sodium Symport
   L-3-amino-isobutanoate [extracellular] + 2 Na+ [extracellular] → L-3-amino-isobutanoate [cytosol] + 2 Na+ [cytosol]
   Evidence: PMID 21501141, 15058382, 18195088 Closed in the default model.

2023. 3-Amino-Isobutyrate Transport, Proton Symport
   H+ [extracellular] + L-3-amino-isobutanoate [extracellular] ⇌ H+ [cytosol] + L-3-amino-isobutanoate [cytosol]
   Evidence: PMID 21501141, 15058382, 18195088

2024. MAR08120
   pentaglutamyl-folate(THF) [mitochondria] → pentaglutamyl-folate(THF) [cytosol]
   MetaNetX MNXR95093 Closed in the default model.

2025. MAR08119
   pentaglutamyl-folate(THF) [cytosol] → pentaglutamyl-folate(THF) [lysosome]
   MetaNetX MNXR95093 Closed in the default model.

2026. MAR08122
   hexaglutamyl-folate(DHF) [mitochondria] → hexaglutamyl-folate(DHF) [cytosol]
   MetaNetX MNXR95096 Closed in the default model.

2027. MAR08121
   hexaglutamyl-folate(DHF) [cytosol] → hexaglutamyl-folate(DHF) [lysosome]
   MetaNetX MNXR95096 Closed in the default model.

2028. MAR08124
   hexaglutamyl-folate(THF) [mitochondria] → hexaglutamyl-folate(THF) [cytosol]
   MetaNetX MNXR95105 Closed in the default model.

2029. MAR08123
   hexaglutamyl-folate(THF) [cytosol] → hexaglutamyl-folate(THF) [lysosome]
   MetaNetX MNXR95105 Closed in the default model.

2030. MAR08126
   heptaglutamyl-folate(DHF) [mitochondria] → heptaglutamyl-folate(DHF) [cytosol]
   MetaNetX MNXR95109

2031. MAR08125
   heptaglutamyl-folate(DHF) [cytosol] → heptaglutamyl-folate(DHF) [lysosome]
   MetaNetX MNXR95109

2032. MAR08128
   heptaglutamyl-folate(THF) [mitochondria] → heptaglutamyl-folate(THF) [cytosol]
   MetaNetX MNXR95112

2033. MAR08127
   heptaglutamyl-folate(THF) [cytosol] → heptaglutamyl-folate(THF) [lysosome]
   MetaNetX MNXR95112

2034. MAR08356
   acetaldehyde [cytosol] → acetaldehyde [mitochondria]
   MetaNetX MNXR95212 Closed in the default model.

2035. MAR08411
   O2- [cytosol] ⇌ O2- [mitochondria]
   MetaNetX MNXR102089

2036. MAR08505
   lactaldehyde [cytosol] → lactaldehyde [mitochondria] Closed in the default model.

2037. MAR08510
   (R)-S-lactoylglutathione [cytosol] ⇌ (R)-S-lactoylglutathione [mitochondria]

2038. MAR08562
   indole-3-acetaldehyde [cytosol] → indole-3-acetaldehyde [mitochondria] Closed in the default model.

2039. MAR08614
   cob(II)alamin [cytosol] → cob(II)alamin [mitochondria]
   Genes: MMAA
   MetaNetX MNXR96476

2040. MAR08627
   N-acetyl-L-aspartate [mitochondria] → N-acetyl-L-aspartate [cytosol]
   MetaNetX MNXR101807 Closed in the default model.

2041. Transport of N-Acetyl-L-Aspartate
   3 Na+ [cytosol] + N-acetyl-L-aspartate [cytosol] → 3 Na+ [extracellular] + N-acetyl-L-aspartate [extracellular]
   Evidence: PMID 15836629 Closed in the default model.

2042. MAR08680
   corticosterone [cytosol] → corticosterone [mitochondria]
   MetaNetX MNXR96918 Closed in the default model.

2043. MAR08776
   hydroxypyruvate [cytosol] → hydroxypyruvate [mitochondria] Closed in the default model.

2044. MAR08848
   thiocyanate [mitochondria] → thiocyanate [cytosol]
   MetaNetX MNXR104749 Closed in the default model.

2045. MAR06514
   thiocyanate [cytosol] ⇌ thiocyanate [extracellular]

2046. MAR09174
   itaconate [cytosol] → itaconate [mitochondria] Closed in the default model.

2047. MAR09194
   agmatine [cytosol] → agmatine [mitochondria] Closed in the default model.

2048. MAR09675
   glycolate [mitochondria] ⇌ glycolate [cytosol]
   Rhea 29450, 29447

2049. MAR07705
   glycolate [cytosol] → glycolate [peroxisome]
   MetaNetX MNXR100333 Closed in the default model.

2050. Diffusion of Glycolate
   glycolate [cytosol] ⇌ glycolate [extracellular]
   Rhea 29450, 29447; MetaNetX MNXR100333

2051. MAR09676
   indoleacetate [mitochondria] → indoleacetate [cytosol] Closed in the default model.

2052. Transport of Indole-3-Acetate
   indoleacetate [cytosol] ⇌ indoleacetate [extracellular]

2053. MAR09677
   L-1-pyrroline-3-hydroxy-5-carboxylate [mitochondria] → L-1-pyrroline-3-hydroxy-5-carboxylate [cytosol] Closed in the default model.

2054. MAR01135
   20-COOH-LTB4 [cytosol] ⇌ 20-COOH-LTB4 [peroxisome]

2055. MAR01144
   5-oxo-6-trans-LTB4 [cytosol] ⇌ 5-oxo-6-trans-LTB4 [peroxisome]

2056. MAR01172
   3-oxo-10(R)-hydroxy-octadeca-(6E,8E,12Z)-trienoate [cytosol] ⇌ 3-oxo-10(R)-hydroxy-octadeca-(6E,8E,12Z)-trienoate [peroxisome]

2057. MAR01188
   5-oxo-(6E)-12-epi-LTB4 [cytosol] ⇌ 5-oxo-(6E)-12-epi-LTB4 [peroxisome]

2058. MAR01214
   3-oxo-10(S)-hydroxy-octadeca-(6E,8E,12Z)-trienoate [cytosol] ⇌ 3-oxo-10(S)-hydroxy-octadeca-(6E,8E,12Z)-trienoate [peroxisome]

2059. MAR01242
   20-COOH-10,11-dihydro-LTB4 [cytosol] → 20-COOH-10,11-dihydro-LTB4 [peroxisome] Closed in the default model.

2060. MAR01268
   10,11-dihydro-LTB4-CoA [cytosol] → 10,11-dihydro-LTB4-CoA [peroxisome] Closed in the default model.

2061. MAR01283
   10,11-dihydro-12-epi-LTB4 [cytosol] ⇌ 10,11-dihydro-12-epi-LTB4 [peroxisome]

2062. MAR01443
   (R)-mevalonate [cytosol] ⇌ (R)-mevalonate [peroxisome]
   Genes: SLC16A1
   Evidence: PMID 17180682
   MetaNetX MNXR105406

2063. MAR02067
   estrone-2,3-quinone [cytosol] ⇌ estrone-2,3-quinone [peroxisome]

2064. MAR02082
   estrone-3,4-quinone [cytosol] ⇌ estrone-3,4-quinone [peroxisome]

2065. MAR02093
   17beta-estradiol-3,4-quinone [cytosol] ⇌ 17beta-estradiol-3,4-quinone [peroxisome]

2066. MAR02104
   17beta-estradiol-2,3-quinone [cytosol] ⇌ 17beta-estradiol-2,3-quinone [peroxisome]

2067. MAR02407
   (6Z,9Z,12Z,15Z,18Z)-tetracosapentaenoyl-CoA [cytosol] ⇌ (6Z,9Z,12Z,15Z,18Z)-tetracosapentaenoyl-CoA [peroxisome]
   Genes: ABCD1

2068. MAR02509
   (6Z,9Z,12Z,15Z,18Z,21Z)-tetracosahexaenoyl-CoA [cytosol] ⇌ (6Z,9Z,12Z,15Z,18Z,21Z)-tetracosahexaenoyl-CoA [peroxisome]
   Genes: ABCD1

2069. MAR02547
   5-oxo-EPE [cytosol] ⇌ 5-oxo-EPE [peroxisome]

2070. MAR03008
   ATP [cytosol] + H2O [cytosol] + propanoyl-CoA [cytosol] → ADP [cytosol] + H+ [cytosol] + Pi [cytosol] + propanoyl-CoA [peroxisome]
   Genes: IDH3G or PDZD4 or ABCD1 or SLC6A8 or PNCK or DUSP9 or SSR4 or SRPK3 or BCAP31 or PLXNB3 or L1CAM
   Evidence: PMID 18619829
   MetaNetX MNXR106312 Closed in the default model.

2071. MAR03017
   (13Z)-eicosenoyl-CoA [cytosol] + ATP [cytosol] + H2O [cytosol] → (13Z)-eicosenoyl-CoA [peroxisome] + ADP [cytosol] + H+ [cytosol] + Pi [cytosol]
   Genes: IDH3G or PDZD4 or ABCD1 or SLC6A8 or PNCK or DUSP9 or SSR4 or SRPK3 or BCAP31 or PLXNB3 or L1CAM
   Evidence: PMID 18619829

2072. MAR03018
   tricosanoyl-CoA [cytosol] → tricosanoyl-CoA [peroxisome]
   Genes: ABCD1 Closed in the default model.

2073. MAR03020
   (15Z)-tetracosenoyl-CoA [cytosol] → (15Z)-tetracosenoyl-CoA [peroxisome]
   Genes: ABCD1

2074. MAR03021
   12,15,18,21-tetracosatetraenoyl-CoA [cytosol] → 12,15,18,21-tetracosatetraenoyl-CoA [peroxisome]
   Genes: ABCD1 Closed in the default model.

2075. MAR03022
   hexacosanoyl-CoA [cytosol] ⇌ hexacosanoyl-CoA [peroxisome]
   Genes: ABCD1
   Evidence: PMID 18757502
   MetaNetX MNXR124347

2076. MAR03023
   hexacosenoyl-CoA [cytosol] → hexacosenoyl-CoA [peroxisome]
   Genes: ABCD1

2077. MAR03024
   (9Z,12Z,15Z,18Z,21Z)-tetracosapentaenoyl-CoA [cytosol] ⇌ (9Z,12Z,15Z,18Z,21Z)-tetracosapentaenoyl-CoA [peroxisome]
   Genes: ABCD1

2078. MAR03025
   (9Z,12Z,15Z,18Z)-tetracosatetraenoyl-CoA [cytosol] ⇌ (9Z,12Z,15Z,18Z)-tetracosatetraenoyl-CoA [peroxisome]
   Genes: ABCD1

2079. MAR03473
   AMP [peroxisome] + ATP [cytosol] → AMP [cytosol] + ATP [peroxisome]
   Genes: SLC25A17
   Evidence: PMID 16756494, 9874197, 12445829, 14598172, 18406340, 9759482
   MetaNetX MNXR96124

2080. MAR03947
   H2O2 [cytosol] → H2O2 [peroxisome]
   MetaNetX MNXR98640 Closed in the default model.

2081. MAR03948
   isopentenyl-pPP [cytosol] ⇌ isopentenyl-pPP [peroxisome]

2082. MAR04469
   hydroxypyruvate [cytosol] → hydroxypyruvate [peroxisome]
   MetaNetX MNXR100702 Closed in the default model.

2083. MAR04890
   H2O [cytosol] → H2O [peroxisome]
   Evidence: PMID 3888072, 4684694
   Rhea 29670, 29667; MetaNetX MNXR98641 Closed in the default model.

2084. MAR04900
   O2 [cytosol] ⇌ O2 [peroxisome]
   MetaNetX MNXR102090

2085. MAR04908
   ADP [cytosol] + ATP [peroxisome] ⇌ ADP [peroxisome] + ATP [cytosol]
   Genes: NME1-NME2 or NME3 or NME4 or NME5 or NME7 or AK9 or NME6 or NME1 or NME2
   Evidence: PMID 1459, 18406340, 8132483, 14598172
   Rhea 35002, 34999; KEGG R00124; MetaNetX MNXR96123

2086. MAR04915
   CoA [cytosol] → CoA [peroxisome]
   Evidence: PMID 14598172
   MetaNetX MNXR96815 Closed in the default model.

2087. MAR04924
   CO2 [cytosol] ⇌ CO2 [peroxisome]
   Evidence: PMID 3888072, 911815
   MetaNetX MNXR96810

2088. MAR04945
   formyl-CoA [cytosol] ⇌ formyl-CoA [peroxisome]
   Evidence: PMID 11300510, 16171773, 18288723, 3768436, 911815

2089. MAR05344
   H+ [cytosol] + Pi [cytosol] → H+ [peroxisome] + Pi [peroxisome]
   Evidence: PMID 8691743
   Rhea 29942, 29939; MetaNetX MNXR102871 Closed in the default model.

2090. MAR05346
   PPi [cytosol] ⇌ PPi [peroxisome]
   Evidence: PMID 3031070, 6253473
   MetaNetX MNXR103112

2091. MAR05362
   propanoyl-CoA [cytosol] → propanoyl-CoA [peroxisome]
   MetaNetX MNXR103102 Closed in the default model.

2092. MAR05453
   Na+ [cytosol] → Na+ [peroxisome]
   MetaNetX MNXR101804 Closed in the default model.

2093. MAR07590
   acylglycerone-phosphate [cytosol] ⇌ acylglycerone-phosphate [peroxisome]
   MetaNetX MNXR95448

2094. MAR07596
   alkyl-glycerone-3-phosphate [cytosol] ⇌ alkyl-glycerone-3-phosphate [peroxisome]
   MetaNetX MNXR95616

2095. MAR07707
   glyoxalate [cytosol] → glyoxalate [peroxisome]
   MetaNetX MNXR100306 Closed in the default model.

2096. MAR07771
   NAD+ [peroxisome] → NAD+ [cytosol]
   MetaNetX MNXR101881 Closed in the default model.

2097. MAR07775
   NADH [cytosol] → NADH [peroxisome]
   MetaNetX MNXR101881 Closed in the default model.

2098. MAR07777
   NADP+ [peroxisome] → NADP+ [cytosol]
   MetaNetX MNXR101896

2099. MAR07779
   NADPH [cytosol] → NADPH [peroxisome]
   MetaNetX MNXR101894

2100. MAR07782
   ADP [cytosol] → ADP [peroxisome]
   MetaNetX MNXR95484 Closed in the default model.

2101. MAR07783
   AMP [cytosol] → AMP [peroxisome]
   MetaNetX MNXR95830 Closed in the default model.

2102. MAR07785
   ATP [cytosol] → ATP [peroxisome]
   MetaNetX MNXR96140 Closed in the default model.

2103. MAR07788
   FADH2 [cytosol] → FADH2 [peroxisome]
   MetaNetX MNXR99212 Closed in the default model.

2104. MAR07790
   FAD [cytosol] → FAD [peroxisome]
   MetaNetX MNXR99217 Closed in the default model.

2105. MAR08020
   1-piperideine-6-carboxylate [cytosol] → 1-piperideine-6-carboxylate [peroxisome]
   MetaNetX MNXR104832 Closed in the default model.

2106. MAR08359
   acetaldehyde [cytosol] → acetaldehyde [peroxisome]
   MetaNetX MNXR95212 Closed in the default model.

2107. MAR08414
   O2- [cytosol] ⇌ O2- [peroxisome]
   MetaNetX MNXR102089

2108. MAR08754
   hypoxanthine [cytosol] → hypoxanthine [peroxisome]
   MetaNetX MNXR100749 Closed in the default model.

2109. MAR08756
   ethanol [cytosol] → ethanol [peroxisome]
   Rhea 35270, 35267 Closed in the default model.

2110. MAR08860
   urate [peroxisome] → urate [cytosol]
   MetaNetX MNXR105145 Closed in the default model.

2111. MAR08926
   NH3 [cytosol] ⇌ NH3 [peroxisome]
   MetaNetX MNXR101950

2112. MAR09181
   D-arginine [cytosol] ⇌ D-arginine [peroxisome]

2113. MAR09680
   OAA [peroxisome] ⇌ OAA [cytosol]

2114. Transport of Oxaloacetate, Proton Symport
   H+ [cytosol] + OAA [cytosol] → H+ [extracellular] + OAA [extracellular]
   Evidence: PMID 10722937
   MetaNetX MNXR102100 Closed in the default model.

2115. MAR01090
   acetyl-CoA [cytosol] ⇌ acetyl-CoA [nucleus]
   MetaNetX MNXR95223

2116. MAR01095
   H+ [cytosol] → H+ [nucleus]
   Rhea 34982, 34979 Closed in the default model.

2117. MAR04274
   deamido-NAD [cytosol] ⇌ deamido-NAD [nucleus]
   MetaNetX MNXR97625

2118. MAR04277
   NH3 [cytosol] ⇌ NH3 [nucleus]
   MetaNetX MNXR101950

2119. MAR04535
   CMP-N-acetylneuraminate [cytosol] ⇌ CMP-N-acetylneuraminate [nucleus]
   Genes: SLC35A1
   MetaNetX MNXR96802

2120. MAR04893
   H2O [cytosol] ⇌ H2O [nucleus]
   Rhea 29670, 29667; MetaNetX MNXR98641

2121. MAR04904
   O2 [cytosol] ⇌ O2 [nucleus]

2122. MAR04916
   CoA [cytosol] ⇌ CoA [nucleus]
   Evidence: PMID 14598172

2123. MAR05422
   PPi [cytosol] ⇌ PPi [nucleus]
   MetaNetX MNXR103112

2124. MAR05423
   CTP [cytosol] ⇌ CTP [nucleus]
   MetaNetX MNXR96946

2125. MAR06617
   thioredoxin [cytosol] ⇌ thioredoxin [nucleus]

2126. MAR06619
   oxidized thioredoxin [cytosol] ⇌ oxidized thioredoxin [nucleus]

2127. MAR07653
   5-pp-inspP5 [cytosol] → 5-pp-inspP5 [nucleus]
   MetaNetX MNXR103117 Closed in the default model.

2128. MAR07664
   biocytin [cytosol] ⇌ biocytin [nucleus]
   MetaNetX MNXR96263

2129. MAR07712
   AMP [cytosol] ⇌ AMP [nucleus]

2130. MAR07763
   H2O2 [cytosol] ⇌ H2O2 [nucleus]
   MetaNetX MNXR98640

2131. MAR07764
   Pi [cytosol] ⇌ Pi [nucleus]
   Rhea 32826, 32823; MetaNetX MNXR102871

2132. MAR07765
   SAM [cytosol] ⇌ SAM [nucleus]
   MetaNetX MNXR95809

2133. MAR07767
   SAH [cytosol] ⇌ SAH [nucleus]
   MetaNetX MNXR95626

2134. MAR07773
   NAD+ [cytosol] ⇌ NAD+ [nucleus]
   MetaNetX MNXR101900

2135. MAR07786
   ATP [cytosol] ⇌ ATP [nucleus]
   MetaNetX MNXR96140

Subsystem: Transport reactions